Glycolysis / Gluconeogenesis in an organism or community that the file does not name
Subsystem of SRR9220542.asm1 (Gibbons-Lab/2021_microbiome_course_data), a genome-scale metabolic model of an organism or community that the file does not name. It holds 32 reactions and 63 genes.
The model file names no subsystems; reactions are grouped by the subsystem or pathway that their identifiers have in BiGG, VMH, KEGG or MetaCyc, so a group may be only a fragment of its pathway.

1. 6-phospho-beta-glucosidase, EC 3.2.1.86
   H2O + Salicin 6-phosphate <=> 2-(Hydroxymethyl)phenol + D-Glucose 6-phosphate  (cytosol)
   Genes: k141_69_24

2. Glucose-6-phosphate phosphatase, EC 3.1.3.58, 3.1.3.9
   D-Glucose 6-phosphate + H2O => D-Glucose + Phosphate  (cytosol)
   Genes: k141_103_106 or k141_148_57 or k141_73_58

3. GalMr_2
   Alpha D-glucose <=> D-Glucose  (cytosol)

4. Hexokinase (D-glucose:ATP), EC 2.7.1.1, 2.7.1.2
   ATP + D-Glucose => ADP + D-Glucose 6-phosphate + H+  (cytosol)
   Genes: k141_100_25 or k141_159_13 or k141_60_6

5. Glucose-6-phosphate isomerase, EC 5.3.1.9
   D-Glucose 6-phosphate <=> D-Fructose 6-phosphate  (cytosol)
   Genes: k141_219_2

6. Fructose 6-phosphate aldolase, EC 4.1.2
   D-Fructose 6-phosphate <=> Dihydroxyacetone + Glyceraldehyde 3-phosphate  (cytosol)
   Genes: k141_148_54 or k141_4_52

7. Fructose-bisphosphate aldolase, EC 4.1.2.13
   D-Fructose 1,6-bisphosphate <=> Dihydroxyacetone phosphate + Glyceraldehyde 3-phosphate  (cytosol)
   Genes: k141_227_13 or k141_244_3 or k141_244_4 or k141_283_7 or k141_293_3 or k141_54_81 or k141_82_41

8. Triose-phosphate isomerase, EC 5.3.1.1
   Dihydroxyacetone phosphate <=> Glyceraldehyde 3-phosphate  (cytosol)
   Genes: k141_293_4 or k141_4_21

9. Glyceraldehyde-3-phosphate dehydrogenase, EC 1.2.1.12, 1.2.1.59
   Glyceraldehyde 3-phosphate + NAD+ + Phosphate <=> 3-Phospho-D-glyceroyl phosphate + H+ + NADH  (cytosol)
   Genes: k141_124_10 or k141_293_5 or k141_54_87

10. Glyceraldehyde-3-phosphate dehydrogenase (NAD(P)+) (phosphorylating), EC 1.2.1.13, 1.2.1.59
   3-Phospho-D-glyceroyl phosphate + H+ + NADPH => Glyceraldehyde 3-phosphate + NADP+ + Phosphate  (cytosol)
   Genes: k141_124_10 or k141_293_5

11. GD3P2
   Glyceraldehyde 3-phosphate + H2O + NADP+ => 3-Phospho-D-glycerate + 2 H+ + NADPH  (cytosol)
   Genes: k141_118_12

12. Phosphoglycerate kinase, EC 2.7.2.3
   3-Phospho-D-glycerate + ATP <=> 3-Phospho-D-glyceroyl phosphate + ADP  (cytosol)
   Genes: k141_293_4

13. Phosphoglycerate mutase, EC 5.4.2.1, 5.4.2.11, 5.4.2.12
   D-Glycerate 2-phosphate <=> 3-Phospho-D-glycerate  (cytosol)
   Genes: k141_135_16 or k141_148_127 or k141_283_51

14. Glucose 6 phosphate isomerase, EC 5.3.1.9
   Beta D glucose 6 phosphate <=> D-Fructose 6-phosphate  (cytosol)
   Genes: k141_219_2

15. Phosphofructokinase, EC 2.7.1.11
   ATP + D-Fructose 6-phosphate => ADP + D-Fructose 1,6-bisphosphate + H+  (cytosol)
   Genes: k141_4_18 or k141_54_31 or (k141_4_18 and k141_54_31)

16. Fructose-bisphosphatase, EC 3.1.3.11
   D-Fructose 1,6-bisphosphate + H2O => D-Fructose 6-phosphate + Phosphate  (cytosol)
   Genes: k141_210_20 or k141_23_18 or k141_285_12 or k141_290_12 or k141_293_13 or k141_4_27

17. Glucose-6-phosphateisomerase,glycosome
   Alpha-D-glucose 6 phosphate <=> D-Fructose 6-phosphate  (cytosol)
   Genes: k141_219_2

18. Alcohol dehydrogenase (ethanol, NADP), EC 1.1.1.1, 1.1.1.184, 1.1.1.2, 1.1.1.21, 1.1.1.71
   Ethanol + NADP+ <=> Acetaldehyde + H+ + NADPH  (cytosol)
   Genes: k141_196_24 or k141_232_10 or k141_280_5 or k141_285_24 or k141_299_23

19. Enolase, EC 4.2.1.11
   D-Glycerate 2-phosphate <=> H2O + Phosphoenolpyruvate  (cytosol)
   Genes: k141_278_97

20. Pyruvate kinase, EC 2.7.1.40
   ADP + H+ + Phosphoenolpyruvate => ATP + Pyruvate  (cytosol)
   Genes: k141_100_49 or k141_207_20 or k141_273_71

21. L-lactate dehydrogenase, EC 1.1.1.27
   L-Lactate + NAD+ <=> H+ + NADH + Pyruvate  (cytosol)
   Genes: k141_227_38 or k141_283_58

22. Pyruvate dehydrogenase, EC 1.2.1.51, 1.2.4.1, 1.8.1.4, 2.3.1.12
   CoA + NAD+ + Pyruvate => Acetyl-CoA + CO2 + NADH  (cytosol)
   Genes: k141_272_21 or (k141_148_160 and k141_272_23) or (k141_272_21 and k141_272_22) or (k141_272_22 and k141_291_3) or (k141_148_160 and k141_272_23 and k141_291_3) or (k141_272_21 and k141_272_22 and k141_272_23)

23. Pyruvate-ferredoxin oxidoreductase, EC 1.2.7.1, 1.2.7.11
   CoA + 2 Oxidized ferredoxin + Pyruvate => Acetyl-CoA + CO2 + 2 Reduced ferredoxin + H+  (cytosol)
   Genes: k141_205_7

24. Phosphoenolpyruvate synthase, EC 2.7.9.2
   ATP + H2O + Pyruvate => AMP + 2 H+ + Phosphoenolpyruvate + Phosphate  (cytosol)
   Genes: k141_54_11

25. Glucose-1-phosphatase, EC 3.1.3.10
   D-Glucose 1-phosphate + H2O => D-Glucose + Phosphate  (cytosol)
   Genes: k141_103_106 or k141_290_12 or k141_299_19

26. Glucose-1-phosphatase, EC 3.1.3.10
   D-Glucose 1-phosphate + H2O => D-Glucose + Phosphate  (periplasm)
   Genes: k141_100_132 or k141_97_34

27. Glycine-cleavage complex, EC 1.8.1.4
   Dihydrolipolprotein H2S2X + NAD+ => H+ + Lipoylprotein S2X + NADH  (cytosol)
   Genes: k141_272_21 or k141_291_3 or (k141_272_21 and k141_4_69) or (k141_272_21 and k141_69_22 and k141_69_23)

28. Glucose-1-phosphate adenylyltransferase, EC 2.7.7.27
   ATP + D-Glucose 1-phosphate + H+ => ADPglucose + Diphosphate  (cytosol)
   Genes: k141_198_89 or k141_63_3

29. Glucokinase/hexokinase (glc-A)
   ATP + Alpha D-glucose => ADP + Alpha-D-glucose 6 phosphate + H+  (cytosol)
   Genes: k141_100_25

30. Phosphoenolpyruvate carboxykinase (GTP), EC 4.1.1.32
   GTP + Oxaloacetate => CO2 + GDP + Phosphoenolpyruvate  (cytosol)
   Genes: k141_198_60

31. 1,4-alpha-glucan branching enzyme (glycogen -> bglycogen), EC 2.4.1.18
   Glycogen C6H10O5 => Branching glycogen  (cytosol)
   Genes: k141_198_91

32. Glycogen debranching enzyme (bglycogen -> glycogen), EC 2.4.1.18
   Branching glycogen => Glycogen C6H10O5  (cytosol)
   Genes: k141_198_90